Cardiolipin Biosynthesis CL(i-13:0/i-14:0/i-13:0/i-21:0) (SMP0057680, PW058605)

Organism: Homo sapiens
Category: Disease

Summary:
Cardiolipin (CL) is an important component of the inner mitochondrial membrane where it constitutes about 20% of the total lipid composition. It is essential for the optimal function of numerous enzymes that are involved in mitochondrial energy metabolism. (Wikipedia) Cardiolipin biosynthesis occurs mainly in the mitochondria, but there also exists an alternative synthesis route for CDP-diacylglycerol that takes place in the endoplasmic reticulum. This second route may supplement this pathway. All membrane-localized enzymes are coloured dark green in the image. First, dihydroxyacetone phosphate (or glycerone phosphate) from glycolysis is used by the cytosolic enzyme glycerol-3-phosphate dehydrogenase [NAD(+)] to synthesize sn-glycerol 3-phosphate. Second, the mitochondrial outer membrane enzyme glycerol-3-phosphate acyltransferase esterifies an acyl-group to the sn-1 position of sn-glycerol 3-phosphate to form 1-acyl-sn-glycerol 3-phosphate (lysophosphatidic acid or LPA). Third, the enzyme 1-acyl-sn-glycerol-3-phosphate acyltransferase converts LPA into phosphatidic acid (PA or 1,2-diacyl-sn-glycerol 3-phosphate) by esterifying an acyl-group to the sn-2 position of the glycerol backbone. PA is then transferred to the inner mitochondrial membrane to continue cardiolipin synthesis. Fourth, magnesium-dependent phosphatidate cytidylyltransferase catalyzes the conversion of PA into CDP-diacylglycerol. Fifth, CDP-diacylglycerol--glycerol-3-phosphate 3-phosphatidyltransferase synthesizes phosphatidylglycerophosphate (PGP). Sixth, phosphatidylglycerophosphatase and protein-tyrosine phosphatase dephosphorylates PGP to form phosphatidylglycerol (PG). Last, cardiolipin synthase catalyzes the synthesis of cardiolipin by transferring a phosphatidyl group from a second CDP-diacylglycerol to PG. It requires a divalent metal cation cofactor. Newly synthesized cardiolipins undergo remodeling, a process carried out by the enzyme tafazzin. A mutated tafazzin gene disrupts this post-synthetic remodeling and causes Barth syndrome (BTHS), an X-linked human disease (PMID: 16973164). BTHS patients seem to lack acyl specificity and consequently, many potential cardiolipin species can exist (PMID: 16226238).

Reactions and transport:
1. NADH + Dihydroxyacetone phosphate + Hydrogen Ion => NAD + Glycerol 3-phosphate; catalyst: Glycerol-3-phosphate dehydrogenase [NAD(+)], cytoplasmic (GPD1)
2. Isotridecanoyl-CoA + Glycerol 3-phosphate => Coenzyme A + LPA(i-13:0/0:0); catalyst: Glycerol-3-phosphate acyltransferase 1, mitochondrial (GPAM)
3. LPA(i-13:0/0:0) + Isotetradecanoyl-CoA => Coenzyme A + PA(i-13:0/i-14:0); catalyst: 1-acyl-sn-glycerol-3-phosphate acyltransferase epsilon (AGPAT5)
4. Cytidine triphosphate + PA(i-13:0/i-14:0) => CDP-DG(i-13:0/i-14:0) + Pyrophosphate; catalyst: Phosphatidate cytidylyltransferase 2 (CDS2); EC 2.7.7.41
5. CDP-DG(i-13:0/i-14:0) + Glycerol 3-phosphate => Cytidine monophosphate + PGP(i-13:0/i-14:0); catalyst: CDP-diacylglycerol--glycerol-3-phosphate 3-phosphatidyltransferase, mitochondrial (PGS1); EC 2.7.8.5
6. Water + PGP(i-13:0/i-14:0) => Phosphate + PG(i-13:0/i-14:0); catalyst: Phosphatidylglycerophosphatase and protein-tyrosine phosphatase 1 (PTPMT1)
7. CDP-DG(i-13:0/i-21:0) + PG(i-13:0/i-14:0) => Cytidine monophosphate + CL(i-13:0/i-14:0/i-13:0/i-21:0); catalyst: Cardiolipin synthase (CRLS1)

Linked pathways:
Glycolysis via Dihydroxyacetone phosphate

Proteins:
Phosphatidate cytidylyltransferase 2 (CDS2, O95674); Cardiolipin synthase (CRLS1, Q9UJA2); CDP-diacylglycerol--glycerol-3-phosphate 3-phosphatidyltransferase, mitochondrial (PGS1, Q32NB8); Glycerol-3-phosphate acyltransferase 1, mitochondrial (GPAM, Q9HCL2); Glycerol-3-phosphate dehydrogenase [NAD(+)], cytoplasmic (GPD1, P21695); Phosphatidylglycerophosphatase and protein-tyrosine phosphatase 1 (PTPMT1, Q8WUK0); 1-acyl-sn-glycerol-3-phosphate acyltransferase epsilon (AGPAT5, Q9NUQ2)

Metabolites:
CDP-DG(i-13:0/i-14:0); CDP-DG(i-13:0/i-21:0); CL(i-13:0/i-14:0/i-13:0/i-21:0); Coenzyme A; Cytidine monophosphate; Cytidine triphosphate; Dihydroxyacetone phosphate; Glycerol 3-phosphate; Hydrogen Ion; Isotetradecanoyl-CoA; Isotridecanoyl-CoA; LPA(i-13:0/0:0); NAD; NADH; PA(i-13:0/i-14:0); PG(i-13:0/i-14:0); PGP(i-13:0/i-14:0); Phosphate; Pyrophosphate; Water

References:
PMID 16678169, PMID 21173190, PMID 22409430, PMID 18238778, PMID 16460752, PMID 24549054, PMID 7772607, PMID 14702039, PMID 17974005